Vitamin B2 metabolism in Streptococcus mutans TCI 400
Subsystem of AGORA2 Streptococcus mutans TCI 400, a genome-scale metabolic model of Streptococcus mutans TCI 400, version 2.01. It holds 6 reactions and 12 genes.

1. Ferroxidase (FERO), EC 1.16.3.1
   4 Fe2+ + 4 H+ + O2 => 4 Fe3+ + 2 H2O  (cytosol)
   Genes: K3Y_RS0102375
   MetaNetX MNXR2250

2. GTP diphosphokinase (GTPDPK), EC 2.7.6.5
   ATP + GTP => AMP + Guanosine 3-diphosphate 5-triphosphate + H+  (cytosol)
   Genes: K3Y_RS0108900 or (K3Y_RS0104050 or K3Y_RS0104640 or yjbM [WP_002262292.1] or WP_019322302.1)
   MetaNetX MNXR69192

3. 5-Nucleotidase (dTMP) (NTD5_a), EC 3.1.3.35, 3.1.3.5, 3.1.3.89
   H2O + NMN => phosphate + N-Ribosylnicotinamide  (cytosol)
   Genes: K3Y_RS0105360
   MetaNetX MNXR15016

4. Riboflavin Kinase (RBFK), EC 2.7.1.26
   ATP + Riboflavin => ADP + FMN + H+  (cytosol)
   Genes: K3Y_RS0105090 and K3Y_RS0105090
   KEGG R00549; MetaNetX MNXR103429

5. FMN Adenylyltransferase (FMNAT), EC 2.7.7.2
   ATP + FMN + H+ => FAD + Diphosphate  (cytosol)
   Genes: K3Y_RS0105090 and K3Y_RS0105090
   Rhea 17240; KEGG R00161; MetaNetX MNXR95501

6. FMN reductase (FMNRx), EC 1.5.1.29
   FMN + H+ + NADH => Reduced FMN + NAD+  (cytosol)
   Genes: WP_019322139.1 or I6L88_RS03970 [WP_002264275.1] or I6L88_RS03975 [WP_002262251.1] or I6L88_RS09460 [WP_002263481.1]
   MetaNetX MNXR69003

Genes: K3Y_RS0102375, K3Y_RS0105090, WP_019322139.1, I6L88_RS03970, I6L88_RS03975, I6L88_RS09460, K3Y_RS0108900, K3Y_RS0104050, K3Y_RS0104640, yjbM, WP_019322302.1, K3Y_RS0105360